# Cardiolipin Biosynthesis CL(12:0/i-13:0/i-16:0/i-17:0) (SMP0267833)

Organism: Mus musculus
Category: Metabolite Pathway / Metabolic

## Summary
Cardiolipin (CL) is an important component of the inner mitochondrial membrane where it constitutes about 20% of the total lipid composition. It is essential for the optimal function of numerous enzymes that are involved in mitochondrial energy metabolism (Wikipedia). Cardiolipin biosynthesis occurs mainly in the mitochondria, but there also exists an alternative synthesis route for CDP-diacylglycerol that takes place in the endoplasmic reticulum. This second route may supplement this pathway. All membrane-localized enzymes are coloured dark green in the image. First, dihydroxyacetone phosphate (or glycerone phosphate) from glycolysis is used by the cytosolic enzyme glycerol-3-phosphate dehydrogenase [NAD(+)] to synthesize sn-glycerol 3-phosphate. Second, the mitochondrial outer membrane enzyme glycerol-3-phosphate acyltransferase esterifies an acyl-group to the sn-1 position of sn-glycerol 3-phosphate to form 1-acyl-sn-glycerol 3-phosphate (lysophosphatidic acid or LPA). Third, the enzyme 1-acyl-sn-glycerol-3-phosphate acyltransferase converts LPA into phosphatidic acid (PA or 1,2-diacyl-sn-glycerol 3-phosphate) by esterifying an acyl-group to the sn-2 position of the glycerol backbone. PA is then transferred to the inner mitochondrial membrane to continue cardiolipin synthesis. Fourth, magnesium-dependent phosphatidate cytidylyltransferase catalyzes the conversion of PA into CDP-diacylglycerol. Fifth, CDP-diacylglycerol--glycerol-3-phosphate 3-phosphatidyltransferase synthesizes phosphatidylglycerophosphate (PGP). Sixth, phosphatidylglycerophosphatase and protein-tyrosine phosphatase dephosphorylates PGP to form phosphatidylglycerol (PG). Last, cardiolipin synthase catalyzes the synthesis of cardiolipin by transferring a phosphatidyl group from a second CDP-diacylglycerol to PG. It requires a divalent metal cation cofactor.

## References
PMID 3027100, PMID 3755721, PMID 3015943, PMID 1721057, PMID 16682971, PMID 16141072